Fatty acid biosynthesis in an organism or community that the file does not name
Subsystem of AAA278I18_SEED_model (celawson87/reverseEcology), a genome-scale metabolic model of an organism or community that the file does not name. It holds 7 reactions and 5 genes.
The model file names no subsystems; reactions are grouped by the subsystem or pathway that their identifiers have in BiGG, VMH, KEGG or MetaCyc, so a group may be only a fragment of its pathway.

- (R)-3-Hydroxyoctanoyl-[acyl-carrier protein] + NADP ⇌ H+ + 3-oxooctanoyl-acp + NADPH in the cytosol_0. (3R)-3-Hydroxyoctanoyl-[acyl-carrier-protein]:NADP+ oxidoreductase (EC 2.3.1.86), encoded by kb|g.261710.CDS.643 or kb|g.261710.CDS.572 or kb|g.261710.CDS.286 or kb|g.261710.CDS.275 or kb|g.261710.CDS.173.
- HMA + NADP ⇌ H+ + 3-oxotetradecanoyl-acp + NADPH in the cytosol_0. (3R)-3-Hydroxytetradecanoyl-[acyl-carrier-protein]:NADP+ (EC 2.3.1.86), encoded by kb|g.261710.CDS.643 or kb|g.261710.CDS.572 or kb|g.261710.CDS.286 or kb|g.261710.CDS.275 or kb|g.261710.CDS.173.
- NADP + D-3-Hydroxyhexanoyl-[acp] ⇌ H+ + 3-Oxohexanoyl-[acp] + NADPH in the cytosol_0. (3R)-3-Hydroxyhexanoyl-[acyl-carrier-protein]:NADP+ oxidoreductase (EC 2.3.1.86), encoded by kb|g.261710.CDS.643 or kb|g.261710.CDS.572 or kb|g.261710.CDS.286 or kb|g.261710.CDS.275 or kb|g.261710.CDS.173.
- NADP + D-3-Hydroxydodecanoyl-[acp] ⇌ 3-oxododecanoyl-acp + H+ + NADPH in the cytosol_0. (3R)-3-Hydroxydodecanoyl-[acyl-carrier-protein]:NADP+ oxidoreductase (EC 2.3.1.86), encoded by kb|g.261710.CDS.643 or kb|g.261710.CDS.572 or kb|g.261710.CDS.286 or kb|g.261710.CDS.275 or kb|g.261710.CDS.173.
- R-3-hydroxypalmitoyl-acyl-carrierprotein- + NADP ⇌ 3-oxohexadecanoyl-acp + H+ + NADPH in the cytosol_0. (3R)-3-Hydroxypalmitoyl-[acyl-carrier-protein]:NADP+ oxidoreductase (EC 2.3.1.86), encoded by kb|g.261710.CDS.643 or kb|g.261710.CDS.572 or kb|g.261710.CDS.286 or kb|g.261710.CDS.275 or kb|g.261710.CDS.173.
- NADP + (R)-3-Hydroxybutanoyl-[acyl-carrier protein] ⇌ H+ + Acetoacetyl-ACP + NADPH in the cytosol_0. (3R)-3-Hydroxybutanoyl-[acyl-carrier protein]:NADP+ oxidoreductase (EC 2.3.1.86), encoded by kb|g.261710.CDS.643 or kb|g.261710.CDS.572 or kb|g.261710.CDS.286 or kb|g.261710.CDS.275 or kb|g.261710.CDS.173.
- (R)-3-Hydroxydecanoyl-[acyl-carrier protein] + NADP ⇌ H+ + 3-oxodecanoyl-acp + NADPH in the cytosol_0. (3R)-3-Hydroxydecanoyl-[acyl-carrier-protein]:NADP+ oxidoreductase (EC 2.3.1.86), encoded by kb|g.261710.CDS.643 or kb|g.261710.CDS.572 or kb|g.261710.CDS.286 or kb|g.261710.CDS.275 or kb|g.261710.CDS.173.

Genes: kb|g.261710.CDS.643, kb|g.261710.CDS.572, kb|g.261710.CDS.286, kb|g.261710.CDS.275, kb|g.261710.CDS.173